Transport, Outer Membrane Porin in Escherichia coli str. K-12 substr. MG1655 (part 1 of 2)
Subsystem of ReBMGly (HelgeMonsson/MasterThesis), a genome-scale metabolic model of Escherichia coli str. K-12 substr. MG1655. It holds 276 reactions and 9 genes.
The model file names no subsystems; reactions are grouped by the subsystem or pathway that their identifiers have in BiGG, VMH, KEGG or MetaCyc, so a group may be only a fragment of its pathway.

1. (R)-Propane-1,2-diol transport via diffusion (extracellular to periplasm) (12PPDRtex)
   (R)-Propane-1,2-diol [extracellular space] ⇌ (R)-Propane-1,2-diol [periplasm]
   Genes: phoE or ompF or ompN or ompC

2. (S)-Propane-1,2-diol transport via diffusion (extracellular to periplasm) (12PPDStex)
   (S)-Propane-1,2-diol [extracellular space] ⇌ (S)-Propane-1,2-diol [periplasm]
   Genes: phoE or ompF or ompN or ompC

3. 23cAMP transport via diffusion (extracellular to periplasm) (23CAMPtex)
   2',3'-Cyclic AMP [extracellular space] ⇌ 2',3'-Cyclic AMP [periplasm]
   Genes: phoE or ompF or ompN or ompC

4. 23cCMP transport via diffusion (extracellular to periplasm) (23CCMPtex)
   2',3'-Cyclic CMP [extracellular space] ⇌ 2',3'-Cyclic CMP [periplasm]
   Genes: phoE or ompF or ompN or ompC

5. 23cGMP transport via diffusion (extracellular to periplasm) (23CGMPtex)
   2',3'-Cyclic GMP [extracellular space] ⇌ 2',3'-Cyclic GMP [periplasm]
   Genes: phoE or ompF or ompN or ompC

6. 23cUMP transport via diffusion (extracellular to periplasm) (23CUMPtex)
   2',3'-Cyclic UMP [extracellular space] ⇌ 2',3'-Cyclic UMP [periplasm]
   Genes: phoE or ompF or ompN or ompC

7. 2,3-diaminopropionate transport via diffusion (23DAPPAtex)
   2,3-diaminopropionate [extracellular space] ⇌ 2,3-diaminopropionate [periplasm]
   Genes: phoE or ompF or ompN or ompC

8. Meso-2,6-Diaminoheptanedioate transport via diffusion (extracellular to periplasm) (26DAHtex)
   Meso-2,6-Diaminoheptanedioate [extracellular space] ⇌ Meso-2,6-Diaminoheptanedioate [periplasm]
   Genes: phoE or ompF or ompN or ompC

9. Dihydroxyphenylacetaldehyde transport via diffusion (extracellular to periplasm) (34dhpactex)
   3,4-Dihydroxyphenylacetaldehyde [extracellular space] ⇌ 3,4-Dihydroxyphenylacetaldehyde [periplasm]
   Genes: phoE or ompF or ompN or ompC

10. 3AMP transport via diffusion (extracellular to periplasm) (3AMPtex)
   3 AMP [extracellular space] ⇌ 3 AMP [periplasm]
   Genes: phoE or ompF or ompN or ompC

11. 3CMP transport via diffusion (extracellular to periplasm) (3CMPtex)
   3 CMP [extracellular space] ⇌ 3 CMP [periplasm]
   Genes: phoE or ompF or ompN or ompC

12. 3GMP transport via diffusion (extracellular to periplasm) (3GMPtex)
   Guanosine 3 phosphate [extracellular space] ⇌ Guanosine 3 phosphate [periplasm]
   Genes: phoE or ompF or ompN or ompC

13. 3-hydroxypropionate transport via diffusion (extracellular to periplasm) (3HPPtex)
   3-Hydroxypropanoate [extracellular space] ⇌ 3-Hydroxypropanoate [periplasm]
   Genes: ompN or ompF or ompC or phoE

14. LalaDgluMdap (tripeptide) transport via diffusion (extracellular to periplasm) (3PEPTtex)
   L-alanine-D-glutamate-meso-2,6-diaminoheptanedioate [extracellular space] ⇌ L-alanine-D-glutamate-meso-2,6-diaminoheptanedioate [periplasm]
   Genes: phoE or ompF or ompN or ompC

15. 3UMP transport via diffusion (extracellular to periplasm) (3UMPtex)
   3 UMP [extracellular space] ⇌ 3 UMP [periplasm]
   Genes: phoE or ompF or ompN or ompC

16. 4-hydroxyphenylacetaldehyde transport via diffusion (extracellular to periplasm) (4HOXPACDtex)
   4-Hydroxyphenylacetaldehyde [extracellular space] ⇌ 4-Hydroxyphenylacetaldehyde [periplasm]
   Genes: phoE or ompF or ompN or ompC

17. LalaDgluMdapDala (pentapeptide) transport via diffusion (extracellular to periplasm) (4PEPTtex)
   L-alanine-D-glutamate-meso-2,6-diaminoheptanedioate-D-alanine [extracellular space] ⇌ L-alanine-D-glutamate-meso-2,6-diaminoheptanedioate-D-alanine [periplasm]
   Genes: phoE or ompF or ompN or ompC

18. 5-Dehydro-D-gluconate transport via diffusion (extracellular to periplasm) (5DGLCNtex)
   5-Dehydro-D-gluconate [extracellular space] ⇌ 5-Dehydro-D-gluconate [periplasm]
   Genes: ompN or phoE or ompF or ompC

19. 5-Methylthio-D-ribose transport via proton diffusion (extracellular to periplasm) (5MTRtex)
   5-Methylthio-D-ribose [extracellular space] ⇌ 5-Methylthio-D-ribose [periplasm]
   Genes: ompN or ompF or ompC or phoE

20. 4-aminobutyrate transport via diffusion (extracellular to periplasm) (ABUTtex)
   4-Aminobutanoate [extracellular space] ⇌ 4-Aminobutanoate [periplasm]
   Genes: phoE or ompF or ompN or ompC

21. Acetoacetate transport via diffusion (extracellular to periplasm) (ACACtex)
   Acetoacetate [extracellular space] ⇌ Acetoacetate [periplasm]
   Genes: phoE or ompF or ompN or ompC

22. Acetaldehyde transport via diffusion (extracellular to periplasm) (ACALDtex)
   Acetaldehyde [extracellular space] ⇌ Acetaldehyde [periplasm]
   Genes: phoE or ompF or ompN or ompC

23. N-acetyl-D-galactosamine 1-phosphate transport via diffusion (extracellular to periplasm) (ACGAL1Ptex)
   N-Acetyl-D-galactosamine 1-phosphate [extracellular space] ⇌ N-Acetyl-D-galactosamine 1-phosphate [periplasm]
   Genes: phoE or ompF or ompN or ompC

24. N-acetyl-D-galactosamine transport via diffusion (extracellular to periplasm) (ACGALtex)
   N-Acetyl-D-galactosamine [extracellular space] ⇌ N-Acetyl-D-galactosamine [periplasm]
   Genes: phoE or ompF or ompN or ompC

25. N-acetyl-D-glucosamine 1-phosphate transport via diffusion (extracellular to periplasm) (ACGAM1Ptex)
   N-Acetyl-D-glucosamine 1-phosphate [extracellular space] ⇌ N-Acetyl-D-glucosamine 1-phosphate [periplasm]
   Genes: phoE or ompF or ompN or ompC

26. N-Acetyl-D-glucosamine transport via diffusion (extracellular to periplasm) (ACGAtex)
   N-Acetyl-D-glucosamine [extracellular space] ⇌ N-Acetyl-D-glucosamine [periplasm]
   Genes: phoE or ompF or ompN or ompC

27. N-acetyl-D-mannosamine transport via diffusion (extracellular to periplasm) (ACMANAtex)
   N-Acetyl-D-mannosamine [extracellular space] ⇌ N-Acetyl-D-mannosamine [periplasm]
   Genes: ompC or phoE or ompF or ompN

28. N-acetylmuramate transport via diffusion (extracellular to periplasm) (ACMUMtex)
   N-Acetylmuramate [extracellular space] → N-Acetylmuramate [periplasm]
   Genes: phoE or ompF or ompN or ompC

29. O-Acetyl-L-serine transport via diffusion (extracellular to periplasm) (ACSERtex)
   O-Acetyl-L-serine [extracellular space] ⇌ O-Acetyl-L-serine [periplasm]
   Genes: ompN or ompC or phoE or ompF

30. Acetate transport via diffusion (extracellular to periplasm) (ACtex)
   Acetate [extracellular space] ⇌ Acetate [periplasm]
   Genes: phoE or ompF or ompN or ompC

31. Adenine transport via diffusion (extracellular to periplasm) (ADEtex)
   Adenine [extracellular space] ⇌ Adenine [periplasm]
   Genes: phoE or ompF or ompN or ompC

32. Agmatine transport via diffusion (extracellular to periplasm) (AGMtex)
   Agmatine [extracellular space] ⇌ Agmatine [periplasm]
   Genes: phoE or ompF or ompN or ompC

33. Alpha-ketoglutarate transport via diffusion (extracellular to periplasm) (AKGtex)
   2-Oxoglutarate [extracellular space] ⇌ 2-Oxoglutarate [periplasm]
   Genes: phoE or ompF or ompN or ompC

34. D-alanyl-D-alanine (DalaDala) transport via diffusion (extracellular to periplasm) (ALAALAtex)
   D-Alanyl-D-alanine [extracellular space] ⇌ D-Alanyl-D-alanine [periplasm]
   Genes: phoE or ompF or ompN or ompC

35. L-alanine transport via diffusion (extracellular to periplasm) (ALAtex)
   L-Alanine [extracellular space] ⇌ L-Alanine [periplasm]
   Genes: phoE or ompN or ompC or ompF

36. Allantoin transport via diffusion (extracellular to periplasm) (ALLTNtex)
   Allantoin [extracellular space] ⇌ Allantoin [periplasm]
   Genes: phoE or ompF or ompN or ompC

37. Allose transport via diffusion (extracellular to periplasm) (ALLtex)
   D-Allose [extracellular space] ⇌ D-Allose [periplasm]
   Genes: ompF or phoE or ompN or ompC

38. AMP transport via diffusion (extracellular to periplasm) (AMPtex)
   AMP [extracellular space] ⇌ AMP [periplasm]
   Genes: ompC or phoE or ompF or ompN

39. GlcNAc-anhMurNAc transport via diffusion (extracellular to periplasm) (ANHGMtex)
   N-Acetyl-D-glucosamine(anhydrous)N-Acetylmuramic acid [extracellular space] ⇌ N-Acetyl-D-glucosamine(anhydrous)N-Acetylmuramic acid [periplasm]
   Genes: phoE or ompF or ompN or ompC

40. Arbutin transport via diffusion (extracellular to periplasm) (ARBTtex)
   Arbutin [extracellular space] → Arbutin [periplasm]
   Genes: ompC or ompF or ompN or phoE

41. L-arabinose transport via diffusion (extracellular to periplasm) (ARBtex)
   L-Arabinose [extracellular space] ⇌ L-Arabinose [periplasm]
   Genes: phoE or ompF or ompN or ompC

42. L-arginine transport via diffusion (extracellular to periplasm) (ARGtex)
   L-Arginine [extracellular space] ⇌ L-Arginine [periplasm]
   Genes: phoE or ompF or ompN or ompC

43. L-ascorbate transport via diffusion (extracellular to periplasm) (ASCBtex)
   L-Ascorbate [extracellular space] ⇌ L-Ascorbate [periplasm]
   Genes: phoE or ompF or ompN or ompC

44. L-asparagine transport via diffusion (extracellular to periplasm) (ASNtex)
   L-Asparagine [extracellular space] ⇌ L-Asparagine [periplasm]
   Genes: phoE or ompF or ompN or ompC

45. Arsenite transport via diffusion (extracellular to periplasm) (ASO3tex)
   Arsenite [extracellular space] ⇌ Arsenite [periplasm]
   Genes: phoE or ompF or ompN or ompC

46. L-aspartate transport via diffusion (extracellular to periplasm) (ASPtex)
   L-Aspartate [extracellular space] ⇌ L-Aspartate [periplasm]
   Genes: phoE or ompF or ompN or ompC

47. Beta-alanine transport via diffusion (extracellular to periplasm) (BALAtex)
   Beta-Alanine [extracellular space] ⇌ Beta-Alanine [periplasm]
   Genes: phoE or ompF or ompN or ompC

48. Biotin transport via diffusion (extracellular to periplasm) (BTNtex)
   Biotin [extracellular space] ⇌ Biotin [periplasm]
   Genes: ompC or ompN or phoE or ompF

49. Butanesulfonate transport via diffusion (extracellular to periplasm) (BUTSO3tex)
   Butanesulfonate [extracellular space] ⇌ Butanesulfonate [periplasm]
   Genes: phoE or ompF or ompN or ompC

50. Butyrate transport via diffusion (extracellular to periplasm) (BUTtex)
   Butyrate (n-C4:0) [extracellular space] ⇌ Butyrate (n-C4:0) [periplasm]
   Genes: phoE or ompF or ompN or ompC

51. Calcium (Ca+2) transport via diffusion (extracellular to periplasm) (CA2tex), EC 3.6.3.8
   Calcium [extracellular space] ⇌ Calcium [periplasm]
   Genes: phoE or ompF or ompN or ompC

52. Cadmium (Cd+2) transport via diffusion (extracellular to periplasm) (CD2tex)
   Cadmium [extracellular space] ⇌ Cadmium [periplasm]
   Genes: phoE or ompF or ompN or ompC

53. L-Cysteinylglycine transport via diffusion (extracellular to periplasm) (CGLYtex)
   Cys Gly [extracellular space] ⇌ Cys Gly [periplasm]
   Genes: phoE or ompF or ompN or ompC

54. Choline transport via diffusion (extracellular to periplasm) (CHLtex)
   Choline [extracellular space] ⇌ Choline [periplasm]
   Genes: phoE or ompF or ompN or ompC

55. Chitobiose transport via diffusion (extracellular to periplasm) (CHTBStex)
   N,N'-diacetylchitobiose [extracellular space] ⇌ N,N'-diacetylchitobiose [periplasm]
   Genes: ompC or ompF or ompN or phoE or chiP

56. Citrate transport via diffusion (extracellular to periplasm) (CITtex)
   Citrate [extracellular space] ⇌ Citrate [periplasm]
   Genes: phoE or ompF or ompN or ompC

57. Cellobiose transport transport via diffusion extracellular to periplasm (CLBtex)
   Cellobiose [extracellular space] ⇌ Cellobiose [periplasm]
   Genes: phoE or ompN or ompF or ompC

58. Chloride (Cl-1) transport via diffusion (extracellular to periplasm) (CLtex)
   Chloride [extracellular space] ⇌ Chloride [periplasm]
   Genes: phoE or ompF or ompN or ompC

59. CMP transport via diffusion (extracellular to periplasm) (CMPtex)
   CMP [extracellular space] ⇌ CMP [periplasm]
   Genes: phoE or ompF or ompN or ompC

60. Chloramphenicol transport via diffusion (extracellular to periplasm) (CMtex)
   Chloramphenicol [extracellular space] ⇌ Chloramphenicol [periplasm]
   Genes: ompC or ompF or ompN or phoE

61. CO2 transport via diffusion (extracellular to periplasm) (CO2tex)
   CO2 [extracellular space] ⇌ CO2 [periplasm]
   Genes: phoE or ompF or ompN or ompC

62. Cobalt (Co+2) transport via diffusion (extracellular to periplasm) (COBALT2tex)
   Co2+ [extracellular space] ⇌ Co2+ [periplasm]
   Genes: phoE or ompF or ompN or ompC

63. D-carnitine transport via diffusion (extracellular to periplasm) (CRNDtex)
   D-Carnitine [extracellular space] ⇌ D-Carnitine [periplasm]
   Genes: ompN or ompC or phoE or ompF

64. L-carnitine transport via diffusion (extracellular to periplasm) (CRNtex)
   L-Carnitine [extracellular space] ⇌ L-Carnitine [periplasm]
   Genes: phoE or ompF or ompN or ompC

65. Cytosine transport via diffusion (extracellular to periplasm) (CSNtex)
   Cytosine [extracellular space] ⇌ Cytosine [periplasm]
   Genes: phoE or ompF or ompN or ompC

66. Copper (Cu+2) transport via diffusion (extracellular to periplasm) (CU2tex)
   Copper [extracellular space] ⇌ Copper [periplasm]
   Genes: ompN or ompC or phoE or ompF

67. Copper (Cu+1) transport via diffusion (extracellular to periplasm) (CUtex)
   Cu+ [extracellular space] ⇌ Cu+ [periplasm]
   Genes: phoE or ompF or ompN or ompC

68. Cyanide transport via diffusion (extracellular to periplasm) (CYANtex)
   Hydrogen cyanide [extracellular space] ⇌ Hydrogen cyanide [periplasm]
   Genes: phoE or ompF or ompN or ompC

69. Cyanate transport via diffusion (extracellular to periplasm) (CYNTtex)
   Cyanate [extracellular space] ⇌ Cyanate [periplasm]
   Genes: ompC or phoE or ompF or ompN

70. D-cysteine transport via diffusion (extracellular to periplasm) (CYSDtex)
   D-Cysteine [extracellular space] ⇌ D-Cysteine [periplasm]
   Genes: phoE or ompF or ompN or ompC

71. L cystine transport via diffusion extracellular to periplasm (CYSItex)
   L Cystine [extracellular space] ⇌ L Cystine [periplasm]
   Genes: ompF or phoE or ompN or ompC

72. L-cysteine transport via diffusion (extracellular to periplasm) (CYStex)
   L-Cysteine [extracellular space] ⇌ L-Cysteine [periplasm]
   Genes: phoE or ompF or ompN or ompC

73. Cytidine transport via diffusion (extracellular to periplasm) (CYTDtex)
   Cytidine [extracellular space] ⇌ Cytidine [periplasm]
   Genes: phoE or ompF or ompN or ompC

74. D-Alanine transport via diffusion (extracellular to periplasm) (DALAtex)
   D-Alanine [extracellular space] ⇌ D-Alanine [periplasm]
   Genes: phoE or ompF or ompN or ompC

75. DAMP transport via diffusion (extracellular to periplasm) (DAMPtex)
   DAMP [extracellular space] ⇌ DAMP [periplasm]
   Genes: phoE or ompF or ompN or ompC

76. 1,5-Diaminopentane transport via diffusion (extracellular to periplasm) (DAPtex)
   1,5-Diaminopentane [extracellular space] ⇌ 1,5-Diaminopentane [periplasm]
   Genes: phoE or ompF or ompN or ompC

77. Decanoate transport via diffusion (extracellular to periplasm) (DCAtex)
   Decanoate (n-C10:0) [extracellular space] ⇌ Decanoate (n-C10:0) [periplasm]
   Genes: phoE or ompF or ompN or ompC

78. DCMP transport via diffusion (extracellular to periplasm) (DCMPtex)
   DCMP [extracellular space] ⇌ DCMP [periplasm]
   Genes: phoE or ompF or ompN or ompC

79. 2-dehydro-3-deoxy-D-gluconate transport via diffusion (extracellular to periplasm) (DDGLCNtex)
   2-Dehydro-3-deoxy-D-gluconate [extracellular space] ⇌ 2-Dehydro-3-deoxy-D-gluconate [periplasm]
   Genes: phoE or ompF or ompN or ompC

80. DGMP transport via diffusion (extracellular to periplasm) (DGMPtex)
   DGMP [extracellular space] ⇌ DGMP [periplasm]
   Genes: phoE or ompF or ompN or ompC

81. Deoxyguanosine transport via diffusion (extracellular to periplasm) (DGSNtex)
   Deoxyguanosine [extracellular space] ⇌ Deoxyguanosine [periplasm]
   Genes: phoE or ompF or ompN or ompC

82. Dihydroxyacetone transport via diffusion (extracellular to periplasm) (DHAtex)
   Dihydroxyacetone [extracellular space] ⇌ Dihydroxyacetone [periplasm]
   Genes: phoE or ompF or ompN or ompC

83. DIMP transport via diffusion (extracellular to periplasm) (DIMPtex)
   DIMP C10H12N4O7P [extracellular space] ⇌ DIMP C10H12N4O7P [periplasm]
   Genes: phoE or ompF or ompN or ompC

84. Deoxyinosine transport via diffusion (extracellular to periplasm) (DINStex)
   Deoxyinosine [extracellular space] ⇌ Deoxyinosine [periplasm]
   Genes: phoE or ompF or ompN or ompC

85. Dimethyl sulfoxide transport via diffusion (extracellular to periplasm) (DMSOtex)
   Dimethyl sulfoxide [extracellular space] ⇌ Dimethyl sulfoxide [periplasm]
   Genes: phoE or ompF or ompN or ompC

86. Dimethyl sulfide transport via diffusion (extracellular to periplasm) (DMStex)
   Dimethyl sulfide [extracellular space] ⇌ Dimethyl sulfide [periplasm]
   Genes: phoE or ompF or ompN or ompC

87. Dopamine transport via diffusion (extracellular to periplasm) (DOPAtex)
   Dopamine [extracellular space] ⇌ Dopamine [periplasm]
   Genes: phoE or ompF or ompN or ompC

88. Doxorubicin transport via diffusion (extracellular to periplasm) (DOXRBCNtex)
   Doxorubicin [extracellular space] ⇌ Doxorubicin [periplasm]
   Genes: ompF or ompC or ompN or phoE

89. D-serine transport via diffusion (extracellular to periplasm) (DSERtex)
   D-Serine [extracellular space] ⇌ D-Serine [periplasm]
   Genes: phoE or ompF or ompN or ompC

90. DTMP transport via diffusion (extracellular to periplasm) (DTMPtex)
   DTMP [extracellular space] ⇌ DTMP [periplasm]
   Genes: phoE or ompF or ompN or ompC

91. DUMP transport via diffusion (extracellular to periplasm) (DUMPtex)
   DUMP [extracellular space] ⇌ DUMP [periplasm]
   Genes: phoE or ompF or ompN or ompC

92. D-xylonate transport via diffusion (extracellular) (DXYLONtex)
   D-Xylonate [extracellular space] ⇌ D-Xylonate [periplasm]
   Genes: ompN or ompF or ompC

93. D-lactate transport via diffusion (extracellular to periplasm) (D_LACtex)
   D-Lactate [extracellular space] ⇌ D-Lactate [periplasm]
   Genes: phoE or ompF or ompN or ompC

94. Ethanolamine transport via diffusion (extracellular) (ETHAtex)
   Ethanolamine [extracellular space] ⇌ Ethanolamine [periplasm]
   Genes: phoE or ompF or ompN or ompC

95. Ethanesulfonate transport via diffusion (extracellular to periplasm) (ETHSO3tex)
   Ethanesulfonate [extracellular space] ⇌ Ethanesulfonate [periplasm]
   Genes: phoE or ompF or ompN or ompC

96. Ethanol transport via diffusion (extracellular to periplasm) (ETOHtex)
   Ethanol [extracellular space] ⇌ Ethanol [periplasm]
   Genes: phoE or ompF or ompN or ompC

97. Fructose 6-phosphate transport via diffusion (extracellular to periplasm) (F6Ptex)
   D-Fructose 6-phosphate [extracellular space] ⇌ D-Fructose 6-phosphate [periplasm]
   Genes: phoE or ompF or ompN or ompC

98. Formaldehyde transport via diffusion (extracellular to periplasm) (FALDtex)
   Formaldehyde [extracellular space] ⇌ Formaldehyde [periplasm]
   Genes: phoE or ompF or ompN or ompC

99. Iron (II) transport via diffusion (extracellular to periplasm) (FE2tex)
   Fe2+ [extracellular space] ⇌ Fe2+ [periplasm]
   Genes: ompN or ompC or phoE or ompF

100. Iron (III) transport via diffusion (extracellular to periplasm) (FE3tex)
   Fe3+ [extracellular space] ⇌ Fe3+ [periplasm]
   Genes: phoE or ompF or ompN or ompC

101. Formate transport via diffusion (extracellular to periplasm) (FORtex)
   Formate [extracellular space] ⇌ Formate [periplasm]
   Genes: phoE or ompF or ompN or ompC

102. Fructoselysine transporter via diffusion (extracellular) (FRULYStex)
   Fructoselysine [extracellular space] ⇌ Fructoselysine [periplasm]
   Genes: phoE or ompF or ompN or ompC

103. D-fructuronate transport via diffusion (extracellular) (FRUURtex)
   D-Fructuronate [extracellular space] ⇌ D-Fructuronate [periplasm]
   Genes: phoE or ompF or ompN or ompC

104. D-fructose transport via diffusion (extracellular to periplasm) (FRUtex)
   D-Fructose [extracellular space] ⇌ D-Fructose [periplasm]
   Genes: phoE or ompF or ompN or ompC

105. L-fucose transport via diffusion (extracellular to periplasm) (FUCtex)
   L-Fucose [extracellular space] ⇌ L-Fucose [periplasm]
   Genes: phoE or ompF or ompN or ompC

106. Fumarate transport via diffusion (extracellular to periplasm) (FUMtex)
   Fumarate [extracellular space] ⇌ Fumarate [periplasm]
   Genes: phoE or ompF or ompN or ompC

107. Fusidic acid transport via diffusion (extracellular to periplasm) (FUSAtex)
   Fusidic acid [extracellular space] ⇌ Fusidic acid [periplasm]
   Genes: ompC or ompF or ompN or phoE

108. Fluoride transport via diffusion (Ftex)
   Fluoride [periplasm] ⇌ Fluoride [extracellular space]
   Genes: phoE or ompF or ompC or ompN

109. D-glucose 1-phosphate transport via diffusion (G1Ptex)
   D-Glucose 1-phosphate [extracellular space] ⇌ D-Glucose 1-phosphate [periplasm]
   Genes: phoE or ompF or ompN or ompC

110. Glycero-3-phosphocholine transport via diffusion (extracellular to periplasm) (G3PCtex)
   Sn-Glycero-3-phosphocholine [extracellular space] ⇌ Sn-Glycero-3-phosphocholine [periplasm]
   Genes: phoE or ompF or ompN or ompC

111. Glycero-3-phosphoethanolamine transport via diffusion (extracellular to periplasm) (G3PEtex)
   Sn-Glycero-3-phosphoethanolamine [extracellular space] ⇌ Sn-Glycero-3-phosphoethanolamine [periplasm]
   Genes: ompF or ompN or ompC or phoE

112. Glycerophoglycerol transport via diffusion (extracellular to periplasm) (G3PGtex)
   Glycerophosphoglycerol [extracellular space] ⇌ Glycerophosphoglycerol [periplasm]
   Genes: phoE or ompF or ompN or ompC

113. Glycero-3-phospho-1-inositol transport via diffusion (extracellular to periplasm) (G3PItex)
   Sn-Glycero-3-phospho-1-inositol [extracellular space] ⇌ Sn-Glycero-3-phospho-1-inositol [periplasm]
   Genes: phoE or ompF or ompN or ompC

114. Glycerophosphserine transport via diffusion (extracellular to periplasm) (G3PStex)
   Glycerophosphoserine [extracellular space] ⇌ Glycerophosphoserine [periplasm]
   Genes: phoE or ompF or ompN or ompC

115. Glucose 6-phosphate transport via diffusion (extracellular to periplasm) (G6Ptex)
   D-Glucose 6-phosphate [extracellular space] ⇌ D-Glucose 6-phosphate [periplasm]
   Genes: phoE or ompF or ompN or ompC

116. D-galactose 1-phosphate transport via diffusion (extracellular to periplasm) (GAL1Ptex)
   Alpha-D-Galactose 1-phosphate [extracellular space] ⇌ Alpha-D-Galactose 1-phosphate [periplasm]
   Genes: phoE or ompF or ompN or ompC

117. Beta D-galactose transport via diffusion (extracellular to periplasm) (GALBDtex)
   Beta D-Galactose [extracellular space] ⇌ Beta D-Galactose [periplasm]
   Genes: ompC or phoE or ompF or ompN

118. L-galactonate transport via diffusion (extracellular to periplasm) (GALCTNLtex)
   L-Galactonate [extracellular space] ⇌ L-Galactonate [periplasm]
   Genes: ompC or ompN or ompF or phoE

119. D-galactonate transport via diffusion (extracellular to periplasm) (GALCTNtex)
   D-Galactonate [extracellular space] ⇌ D-Galactonate [periplasm]
   Genes: phoE or ompF or ompN or ompC

120. D-galactarte transport via diffusion (extracellular to periplasm) (GALCTtex)
   D-Galactarate [extracellular space] ⇌ D-Galactarate [periplasm]
   Genes: phoE or ompF or ompN or ompC

121. Galactitol transport via diffusion (extracellular to periplasm) (GALTtex)
   Galactitol [extracellular space] ⇌ Galactitol [periplasm]
   Genes: phoE or ompF or ompN or ompC

122. D-galacturonate transport via diffusion (extracellular to periplasm) (GALURtex)
   D-Galacturonate [extracellular space] ⇌ D-Galacturonate [periplasm]
   Genes: phoE or ompF or ompN or ompC

123. D-galactose transport via diffusion (extracellular to periplasm) (GALtex)
   D-Galactose [extracellular space] ⇌ D-Galactose [periplasm]
   Genes: phoE or ompF or ompN or ompC

124. D-glucosamine 6-phosphate transport via diffusion (extracellular to periplasm) (GAMAN6Ptex)
   D-Glucosamine 6-phosphate [extracellular space] ⇌ D-Glucosamine 6-phosphate [periplasm]
   Genes: phoE or ompF or ompN or ompC

125. D-glucosamine transport via diffusion (extracellular to periplasm) (GAMtex)
   D-Glucosamine [extracellular space] ⇌ D-Glucosamine [periplasm]
   Genes: phoE or ompF or ompN or ompC

126. Gamma-butyrobetaine transport via diffusion (extracellular to periplasm) (GBBTNtex)
   Gamma-butyrobetaine [extracellular space] ⇌ Gamma-butyrobetaine [periplasm]
   Genes: phoE or ompF or ompN or ompC

127. GDP transport via diffusion (extracellular to periplasm) (GDPtex)
   GDP [extracellular space] ⇌ GDP [periplasm]
   Genes: ompF or ompN or ompC or phoE

128. D-gluconate transport via diffusion (extracellular to periplasm) (GLCNtex)
   D-Gluconate [extracellular space] ⇌ D-Gluconate [periplasm]
   Genes: phoE or ompF or ompN or ompC

129. D-glucarate transport via diffusion (extracellular to periplasm) (GLCRtex)
   D-Glucarate [extracellular space] ⇌ D-Glucarate [periplasm]
   Genes: phoE or ompF or ompN or ompC

130. D-glucuronate 1-phosphate transport via diffusion (extracellular to periplasm) (GLCUR1Ptex)
   D-Glucuronate 1-phosphate [extracellular space] ⇌ D-Glucuronate 1-phosphate [periplasm]
   Genes: phoE or ompF or ompN or ompC

131. D-glucuronat transport via diffusion (extracellular to periplasm) (GLCURtex)
   D-Glucuronate [extracellular space] ⇌ D-Glucuronate [periplasm]
   Genes: phoE or ompF or ompN or ompC

132. Glucose transport via diffusion (extracellular to periplasm) (GLCtex_copy1)
   D-Glucose [extracellular space] → D-Glucose [periplasm]
   Genes: lamB

133. L-glutamine transport via diffusion (extracellular to periplasm) (GLNtex)
   L-Glutamine [extracellular space] ⇌ L-Glutamine [periplasm]
   Genes: ompF or ompN or ompC or phoE

134. L-glutamate transport via diffusion (extracellular to periplasm) (GLUtex)
   L-Glutamate [extracellular space] ⇌ L-Glutamate [periplasm]
   Genes: phoE or ompF or ompN or ompC

135. Glyceraldehyde transport via diffusion (extracellular to periplasm) (GLYALDtex)
   D-Glyceraldehyde [extracellular space] ⇌ D-Glyceraldehyde [periplasm]
   Genes: phoE or ompF or ompN or ompC

136. Glycine betaine transport via diffusion (extracellular to periplasm) (GLYBtex)
   Glycine betaine [extracellular space] ⇌ Glycine betaine [periplasm]
   Genes: phoE or ompF or ompN or ompC